Pathway: Valine, leucine and isoleucine degradation - Kosakonia sp. SMBL-WEM22
KEGG pathway kob00280
Organism: Kosakonia sp. SMBL-WEM22 (Prokaryotes > Bacteria > Enterobacteria > Kosakonia)
Projected from a reference pathway through KEGG orthologs, so not all of it need apply to this organism.
Class: Metabolism > Amino acid metabolism

Reactions:
- L-Leucine <=> 4-Methyl-2-oxopentanoate. L-Leucine + 2-Oxoglutarate <=> 4-Methyl-2-oxopentanoate + L-Glutamate (R01090, EC 2.6.1.42). Catalysed by branched-chain amino acid aminotransferase: HF650_23540.
- Enzyme N6-(dihydrolipoyl)lysine => Enzyme N6-(lipoyl)lysine. Enzyme N6-(dihydrolipoyl)lysine + NAD+ <=> Enzyme N6-(lipoyl)lysine + NADH + H+ (R07618, EC 1.8.1.4). Catalysed by dihydrolipoyl dehydrogenase: lpdA (HF650_04355), lpdA (HF650_05835).
- 2-Methylbut-2-enoyl-CoA => (2S,3S)-3-Hydroxy-2-methylbutanoyl-CoA. (2S,3S)-3-Hydroxy-2-methylbutanoyl-CoA <=> 2-Methylbut-2-enoyl-CoA + H2O (R04204, EC 4.2.1.17). Catalysed by 3-hydroxyacyl-CoA dehydrogenase / enoyl-CoA hydratase / 3-hydroxybutyryl-CoA epimerase: fadJ (HF650_16415); 3-hydroxyacyl-CoA dehydrogenase / enoyl-CoA hydratase / 3-hydroxybutyryl-CoA epimerase / enoyl-CoA isomerase: fadB (HF650_23160).
- (2S,3S)-3-Hydroxy-2-methylbutanoyl-CoA <=> 2-Methylacetoacetyl-CoA. (2S,3S)-3-Hydroxy-2-methylbutanoyl-CoA + NAD+ <=> 2-Methylacetoacetyl-CoA + NADH + H+ (R04203, EC 1.1.1.35). Catalysed by 3-hydroxyacyl-CoA dehydrogenase / enoyl-CoA hydratase / 3-hydroxybutyryl-CoA epimerase: fadJ; 3-hydroxyacyl-CoA dehydrogenase / enoyl-CoA hydratase / 3-hydroxybutyryl-CoA epimerase / enoyl-CoA isomerase: fadB.
- 2-Methylacetoacetyl-CoA => Propanoyl-CoA + Acetyl-CoA. Propanoyl-CoA + Acetyl-CoA <=> CoA + 2-Methylacetoacetyl-CoA (R00927, EC 2.3.1.16). Catalysed by acetyl-CoA acyltransferase: fadI (HF650_16420), fadA (HF650_23165).
- Acetyl-CoA <=> Acetoacetyl-CoA. 2 Acetyl-CoA <=> CoA + Acetoacetyl-CoA (R00238, EC 2.3.1.16, 2.3.1.9). Catalysed by acetyl-CoA C-acetyltransferase: HF650_19620; acetyl-CoA acyltransferase: fadI, fadA.
- 2-Methylprop-2-enoyl-CoA => (S)-3-Hydroxyisobutyryl-CoA. 2-Methylprop-2-enoyl-CoA + H2O <=> (S)-3-Hydroxyisobutyryl-CoA (R04224, EC 4.2.1.17). Catalysed by 3-hydroxyacyl-CoA dehydrogenase / enoyl-CoA hydratase / 3-hydroxybutyryl-CoA epimerase: fadJ; 3-hydroxyacyl-CoA dehydrogenase / enoyl-CoA hydratase / 3-hydroxybutyryl-CoA epimerase / enoyl-CoA isomerase: fadB.
- 3-Methylcrotonyl-CoA <=> 3-Hydroxyisovaleryl-CoA. 3-Hydroxyisovaleryl-CoA <=> 3-Methylcrotonyl-CoA + H2O (R04137, EC 4.2.1.17). Catalysed by 3-hydroxyacyl-CoA dehydrogenase / enoyl-CoA hydratase / 3-hydroxybutyryl-CoA epimerase: fadJ; 3-hydroxyacyl-CoA dehydrogenase / enoyl-CoA hydratase / 3-hydroxybutyryl-CoA epimerase / enoyl-CoA isomerase: fadB.
- L-Valine <=> 3-Methyl-2-oxobutanoic acid. L-Valine + 2-Oxoglutarate <=> 3-Methyl-2-oxobutanoic acid + L-Glutamate (R01214, EC 2.6.1.42). Catalysed by branched-chain amino acid aminotransferase: HF650_23540.
- L-Isoleucine <=> (S)-3-Methyl-2-oxopentanoic acid. L-Isoleucine + 2-Oxoglutarate <=> (S)-3-Methyl-2-oxopentanoic acid + L-Glutamate (R02199, EC 2.6.1.42). Catalysed by branched-chain amino acid aminotransferase: HF650_23540.
